One subsystem of Faecimonas_intestinavium_corn_gapFilled_adapted (ParkinsonLab/Chicken_microbiome), a genome-scale metabolic model of an organism or community that the file does not name: 24 reactions and 11 genes.

reaction | equation | compartment | EC | gene rule | PMID
acetaldehyde:NAD+ oxidoreductase (CoA-acetylating) | NAD + CoA + Acetaldehyde ⇌ H+ + NADH + Acetyl-CoA | cytosol | 1.2.1.10 | k141_610_11581_14142 | -
acetyl-CoA:phosphate acetyltransferase | Phosphate + Acetyl-CoA ⇌ CoA + Acetylphosphate | cytosol | 2.3.1.8 | k141_571_42264_41278 | -
2-phospho-D-glycerate hydro-lyase (phosphoenolpyruvate-forming) | 2-Phospho-D-glycerate ⇌ H2O + Phosphoenolpyruvate | cytosol | 4.2.1.11 | k141_401_6026_4812 | -
ATP:pyruvate 2-O-phosphotransferase | H+ + ADP + Phosphoenolpyruvate → ATP + Pyruvate | cytosol | 2.7.1.40 | k141_557_4965_3553 | -
(S)-Lactate:NAD+ oxidoreductase | NAD + L-Lactate ⇌ H+ + Pyruvate + NADH | cytosol | 1.1.1.27 | k141_485_37396_36509 | -
GTP:pyruvate 2-O-phosphotransferase | H+ + Phosphoenolpyruvate + GDP → Pyruvate + GTP | cytosol | 2.7.1.40 | k141_557_4965_3553 | -
CTP:pyruvate 2-O-phosphotransferase | H+ + Phosphoenolpyruvate + CDP → Pyruvate + CTP | cytosol | 2.7.1.40 | k141_557_4965_3553 | -
UTP:pyruvate 2-O-phosphotransferase | H+ + UDP + Phosphoenolpyruvate → Pyruvate + UTP | cytosol | 2.7.1.40 | k141_557_4965_3553 | -
ITP:pyruvate 2-O-phosphotransferase | H+ + Phosphoenolpyruvate + IDP → Pyruvate + ITP | cytosol | 2.7.1.40 | k141_557_4965_3553 | -
dATP:pyruvate 2-O-phosphotransferase | H+ + Phosphoenolpyruvate + dADP → Pyruvate + dATP | cytosol | 2.7.1.40 | k141_557_4965_3553 | -
dGTP:pyruvate 2-O-phosphotransferase | H+ + Phosphoenolpyruvate + dGDP → Pyruvate + dGTP | cytosol | 2.7.1.40 | k141_557_4965_3553 | -
NTP:pyruvate O2-phosphotransferase | H+ + Phosphoenolpyruvate + NDP → Pyruvate + NTP | cytosol | 2.7.1.40 | k141_557_4965_3553 | -
D-glucose-6-phosphate aldose-ketose-isomerase | D-glucose-6-phosphate ⇌ D-fructose-6-phosphate | cytosol | 5.3.1.9 | k141_267_5517_4453 | -
beta-D-Glucose 6-phosphate ketol-isomerase | beta-D-Glucose 6-phosphate ⇌ D-fructose-6-phosphate | cytosol | 5.3.1.9 | k141_267_5517_4453 | -
butanal:NAD+ oxidoreductase (CoA-acylating) | NAD + CoA + Butanal ⇌ H+ + NADH + Butyryl-CoA | cytosol | 1.2.1.57 | k141_610_11581_14142 | -
2-Phospho-D-glycerate 2,3-phosphomutase | 2-Phospho-D-glycerate ⇌ 3-Phosphoglycerate | cytosol | 5.4.2.12 | k141_708_46324_47820 | -
ATP:3-phospho-D-glycerate 1-phosphotransferase | ATP + 3-Phosphoglycerate ⇌ ADP + 1,3-Bisphospho-D-glycerate | cytosol | 2.7.2.3 | k141_708_41682_42848 | -
D-Glyceraldehyde-3-phosphate:NAD+ oxidoreductase(phosphorylating) | Phosphate + NAD + Glyceraldehyde3-phosphate ⇌ H+ + NADH + 1,3-Bisphospho-D-glycerate | cytosol | 1.2.1.12 | k141_708_40605_41597 | -
D-Xylulose 5-phosphate D-glyceraldehyde-3-phosphate-lyase (adding phosphate; acetyl-phosphate-forming) | Phosphate + D-Xylulose5-phosphate → H2O + Acetylphosphate + Glyceraldehyde3-phosphate | cytosol | 4.1.2.9 | k141_472_30135_27826 | -
Propane-1,3-diol:NAD+ 1-oxidoreductase | H+ + NADH + Propanal ⇌ NAD + Optal | cytosol | 1.1.1.202 | k141_595_3398_4549 or k141_610_11581_14142 | -
alpha-D-Glucose 6-phosphate ketol-isomerase | D-glucose-6-phosphate ⇌ beta-D-Glucose 6-phosphate | cytosol | 5.3.1.9 | k141_267_5517_4453 | -
3-Mercaptolactate:NAD+ oxidoreductase | NAD + 3-Mercaptolactate ⇌ H+ + NADH + Mercaptopyruvate | cytosol | 1.1.1.27 | k141_485_37396_36509 | -
3-Phospho-D-erythronate hydro-lyase | 3-Phospho-D-erythronate ⇌ H2O + Phosphoenol-4-deoxy-3-tetrulosonate | cytosol | 4.2.1.11 | k141_401_6026_4812 | -
alpha-D-Glucose 6-phosphate ketol-isomerase | 6-O-phosphonato-alpha-D-glucopyranose ⇌ 6-O-phosphonato-beta-D-fructofuranose | cytosol | 5.3.1.9 | k141_267_5517_4453 | -

Genes: k141_557_4965_3553, k141_610_11581_14142, k141_571_42264_41278, k141_401_6026_4812, k141_485_37396_36509, k141_267_5517_4453, k141_708_40605_41597, k141_708_41682_42848, k141_708_46324_47820, k141_472_30135_27826, k141_595_3398_4549

Subsystem: heterolactic fermentation